Pyruvate metabolism in Weissella confusa LBAE C39-2
Subsystem of AGORA 1.03 Weissella confusa LBAE C39-2, a genome-scale metabolic model of Weissella confusa LBAE C39-2. It holds 14 reactions and 19 genes.

- acetaldehyde + CoA + NAD+ <=> Acetyl-CoA + H+ + NADH in the cytosol. acetaldehyde dehydrogenase (acetylating) (EC 1.2.1.10), encoded by g.24438.CDS.958.
- Acetyl-CoA + Carboxybiotin-carboxyl-carrier protein => Holocarboxylase (biotin covalent bound to Lys residue of apoC) + Malonyl-CoA in the cytosol. Acetyl-CoA:carbon-dioxide ligase (ADP-forming), encoded by (g.24438.CDS.0 or g.24438.CDS.1009) and (g.24438.CDS.802 or g.24438.CDS.1229).
- Acetyl-CoA + phosphate <=> Acetyl phosphate + CoA in the cytosol. phosphotransacetylase (EC 2.3.1.8), encoded by g.24438.CDS.186.
- acetate + ATP <=> Acetyl phosphate + ADP in the cytosol. acetate kinase (EC 2.7.2.1, 2.7.2.15), encoded by g.24438.CDS.809 or g.24438.CDS.1265.
- D-Glyceraldehyde + H+ + NADH <=> Glycerol + NAD+ in the cytosol. alcohol dehydrogenase (glycerol) (EC 1.1.1.21, 1.1.1.72), encoded by g.24438.CDS.1529 or g.24438.CDS.958 or g.24438.CDS.1945.
- butanol + NAD+ <=> Butanal + H+ + NADH in the cytosol. alcohol dehydrogenase (butanol) (EC 1.1.1, 1.1.1.-), encoded by unknown gene and (g.24438.CDS.38 or g.24438.CDS.280).
- 2 Ferricytochrome c + (R)-lactate => 2 Ferrocytochrome C + 2 H+ + pyruvate in the cytosol. D-Lactate dehydrogenase irreversible, encoded by g.24438.CDS.1326 or g.24438.CDS.896.
- (R)-lactate + NAD+ <=> H+ + NADH + pyruvate in the cytosol. D-Lactate Dehydrogenase (EC 1.1.1.28), encoded by (g.24438.CDS.896 or g.24438.CDS.1326) or (g.24438.CDS.896 or g.24438.CDS.1326).
- H+ + O2 + phosphate + pyruvate => Acetyl phosphate + CO2 + Hydrogen peroxide in the cytosol. pyruvate oxidase, encoded by g.24438.CDS.1255 or g.24438.CDS.316.
- (R)-lactate + Ubiquinone-8 => pyruvate + Ubiquinol-8 in the cytosol. D-lactate dehydrogenase, encoded by g.24438.CDS.896 or g.24438.CDS.1326.
- 2 Ferricytochrome c + (S)-lactate => 2 Ferrocytochrome C + 2 H+ + pyruvate in the cytosol. L-Lactate dehydrogenase, irreversible, encoded by g.24438.CDS.346 or g.24438.CDS.1713.
- (S)-lactate + Ubiquinone-8 => pyruvate + Ubiquinol-8 in the cytosol. L-Lactate dehydrogenase (ubiquinone) (EC 1.1.2.3), encoded by g.24438.CDS.346 or g.24438.CDS.1713.
- (S)-lactate + Menaquinone 8 => Menaquinol 8 + pyruvate in the cytosol. L-Lactate dehydrogenase (menaquinone) (EC 1.1.2.3), encoded by g.24438.CDS.1713 or g.24438.CDS.346.
- acetate + Diphosphate => Acetyl phosphate + phosphate in the cytosol. Pyrophosphate:acetate phosphotransferase, encoded by g.24438.CDS.398.